One subsystem of KBase model GCF_000299335.2, a genome-scale metabolic model of Isoalcanivorax pacificus W11-5: 5 reactions and 7 genes.
The model file names no subsystems; reactions are grouped by the subsystem or pathway that their identifiers have in BiGG, VMH, KEGG or MetaCyc, so a group may be only a fragment of its pathway.

- S-Adenosyl-L-methionine + S + Dethiobiotin -> L-Methionine + H+ + BIOT + 5'-Deoxyadenosine in the cytosol. Biotin synthase (EC 2.8.1.6), encoded by S7S_RS01790.
- NADH + H+ + 2-C-methyl-D-erythritol2-4-cyclodiphosphate -> H2O + NAD + 1-Hydroxy-2-methyl-2-butenyl 4-diphosphate in the cytosol. 2C-methyl-D-erythritol 2,4 cyclodiphosphate dehydratase, encoded by S7S_RS03780.
- ATP + L-Tyrosine + L-Cysteine + 1-deoxy-D-xylulose5-phosphate -> H2O + CO2 + PPi + AMP + L-Alanine + 2 H+ + 4-Methyl-5--2-phosphoethyl-thiazole + 4-Hydroxy-benzylalcohol in the cytosol. thiazole phosphate synthesis, encoded by S7S_RS00690 and S7S_RS03670 and S7S_RS13210 and S7S_RS00695 and S7S_RS08525.
- H2O + NAD + AIR -> NADH + 2 Formate + 4 H+ + 4-Amino-5-phosphomethyl-2-methylpyrimidine in the cytosol. 4-amino-2-methyl-5-phosphomethylpyrimidine synthetase, no gene assigned.
- S-Adenosyl-L-methionine + 2-Demethylmenaquinone 8 -> S-Adenosyl-homocysteine + H+ + Menaquinone 8 in the cytosol. S-adenosylmethione:2-demethylmenaquinone methyltransferase, no gene assigned.

Genes: S7S_RS01790, S7S_RS03780, S7S_RS00690, S7S_RS03670, S7S_RS13210, S7S_RS00695, S7S_RS08525

Subsystem: Cofactor and Prosthetic Group Biosynthesis